One subsystem of AGORA2 Paeniclostridium sordellii 8483, a genome-scale metabolic model of Paeniclostridium sordellii 8483, version 2.01: 5 reactions and 5 genes.
Reactions are grouped by the subsystem they have in other AGORA2 strains.

1. D-Fructose 1-Phosphate D-Glyceraldehyde-3-Phosphate-Lyase, EC 4.1.2.13
   D-Fructose 1-phosphate <-> Dihydroxyacetone phosphate + D-Glyceraldehyde  (cytoplasm)
   Genes: Paeniclostridium_sordellii_8483__.RAST.CDS.2755
   Rhea 30854; KEGG R02568; MetaNetX MNXR99460

2. L-fucose isomerase, EC 5.3.1.25
   L-fucose <-> L-fuculose  (cytoplasm)
   Genes: Paeniclostridium_sordellii_8483__.RAST.CDS.865
   MetaNetX MNXR2192

3. L-fuculokinase, EC 2.7.1.51
   ATP + L-fuculose -> ADP + L-Fuculose 1-phosphate + H+  (cytoplasm)
   Genes: Paeniclostridium_sordellii_8483__.RAST.CDS.864
   MetaNetX MNXR2193

4. Alpha-galactosidase (EC 3.2.1.22)
   H2O + mannotriose (beta-1,4) <-> D-Galactose + Melibiose  (cytoplasm)
   Genes: Paeniclostridium_sordellii_8483__.RAST.CDS.1415
   MetaNetX MNXR79744

5. Phosphomannomutase, EC 5.4.2.8
   D-Mannose 1-phosphate <-> D-Mannose 6-phosphate  (cytoplasm)
   Genes: Paeniclostridium_sordellii_8483__.RAST.CDS.265
   Rhea 11143; KEGG R01818; MetaNetX MNXR101729

Subsystem: Fructose and mannose metabolism